KBase model GCF_000982715.1: genome-scale metabolic model of Rhodococcus aetherivorans

The model has 1301 reactions, 1155 metabolites and 1146 genes. Metabolites by compartment: cytosol 1052, extracellular space 103.
The model file names no subsystems; reactions are grouped by the subsystem or pathway that their identifiers have in BiGG, VMH, KEGG or MetaCyc, so a group may be only a fragment of its pathway.

Subsystems (reactions, genes):
- Reactions with no subsystem: 227, 335
- Exchange and demand reactions: 106, 0
- Glycerophospholipid metabolism: 91, 16
- Transport: 67, 76
- Purine metabolism: 59, 52
- Pyrimidine metabolism: 41, 37
- Transport, Inner Membrane: 36, 42
- Fatty acid biosynthesis: 36, 108
- Porphyrin and chlorophyll metabolism: 35, 25
- Valine, leucine and isoleucine degradation: 25, 83
- Arginine and proline metabolism: 24, 38
- Glycolysis / Gluconeogenesis: 19, 65
- Phenylalanine, tyrosine and tryptophan biosynthesis: 19, 20
- Glycine, serine and threonine metabolism: 19, 30
- Fatty acid elongation: 18, 63
- Lipopolysaccharide biosynthesis: 18, 0
- Histidine metabolism: 15, 36
- Cysteine and methionine metabolism: 14, 16
- Phenylalanine metabolism: 14, 27
- Ubiquinone and other terpenoid-quinone biosynthesis: 14, 14
- Alanine, aspartate and glutamate metabolism: 14, 27
- Nicotinate and nicotinamide metabolism: 14, 15
- Folate biosynthesis: 13, 9
- Inorganic Ion Transport and Metabolism: 13, 20
- Terpenoid backbone biosynthesis: 13, 8
- Pentose phosphate pathway: 13, 17
- Oxidative Phosphorylation: 12, 25
- Citrate cycle (TCA cycle): 11, 9
- Pantothenate and CoA biosynthesis: 11, 11
- Pyruvate metabolism: 10, 17
- Lipopolysaccharide Biosynthesis / Recycling: 10, 0
- Benzoate degradation: 9, 20
- Starch and sucrose metabolism: 9, 12
- Riboflavin metabolism: 9, 8
- Valine, leucine and isoleucine biosynthesis: 9, 9
- Propanoate metabolism: 8, 8
- Lysine biosynthesis: 8, 5
- Cofactor and Prosthetic Group Biosynthesis: 7, 12
- Peptidoglycan biosynthesis: 7, 6
- Fructose and mannose metabolism: 7, 8
- Tyrosine metabolism: 7, 7
- One carbon pool by folate: 7, 8
- Fatty Acid Degradation: 7, 70
- Amino sugar and nucleotide sugar metabolism: 7, 9
- Glyoxylate and dicarboxylate metabolism: 7, 33
- Streptomycin biosynthesis: 6, 6
- Vitamin B6 metabolism: 6, 8
- Inositol phosphate metabolism: 6, 5
- Galactose metabolism: 6, 11
- Thiamine metabolism: 6, 4
- beta-Alanine metabolism: 5, 52
- Nitrogen metabolism: 5, 10
- Pentose and glucuronate interconversions: 4, 6
- Naphthalene degradation: 4, 3
- Biotin metabolism: 4, 4
- Lysine degradation: 3, 36
- Carotenoid biosynthesis: 3, 1
- Methane metabolism: 3, 3
- Taurine and hypotaurine metabolism: 3, 3
- Carbon fixation in photosynthetic organisms: 3, 5
- Sulfur metabolism: 3, 2
- Butanoate metabolism: 3, 60
- Citric Acid Cycle: 3, 6
- D-Glutamine and D-glutamate metabolism: 3, 3
- Glutathione metabolism: 3, 9
- Transport, extracellular: 3, 3
- Synthesis and degradation of ketone bodies: 3, 11
- Cysteine Metabolism: 2, 6
- Alternate Carbon Metabolism: 2, 2
- Ascorbate and aldarate metabolism: 2, 1
- Transport, Vacuolar: 2, 2
- catechol degradation to beta-ketoadipate: 2, 3
- Transport, Outer Membrane Porin: 2, 4
- superpathway of chorismate metabolism: 2, 1
- adenosylcobalamin biosynthesis II (aerobic): 2, 2
- D-Alanine metabolism: 2, 1
- aerobic respiration I (cytochrome c): 2, 8
- long-chain fatty acid activation: 2, 57
- Glycerolipid metabolism: 2, 39
- Lipid A-core biosynthesis (E. coli K-12): 2, 0
- Biosynthesis of siderophore group nonribosomal peptides: 1, 1
- (aminomethyl)phosphonate degradation: 1, 1
- Methionine Metabolism: 1, 1
- Polycyclic aromatic hydrocarbon degradation: 1, 2
- Purine and Pyrimidine Biosynthesis: 1, 1
- Cyanoamino acid metabolism: 1, 2
- Vitamin B12 metabolism: 1, 2
- Butirosin and neomycin biosynthesis: 1, 3
- Teichoic acid biosynthesis: 1, 1
- superpathway of phospholipid biosynthesis I (bacteria): 1, 1
- Peptidoglycan Metabolism: 1, 3
- Aminobenzoate degradation: 1, 1
- 1,3-propanediol biosynthesis (engineered): 1, 2
- superoxide radicals degradation: 1, 2
- TCA cycle VII (acetate-producers): 1, 1
- Dioxin degradation: 1, 2
- Oxidoreduction of electron transfer metabolites: 1, 13
- Alanine and Aspartate Metabolism: 1, 1
- Lipids: 1, 3
- heterolactic fermentation: 1, 1
- ATP biosynthesis: 1, 5
- acetoin degradation: 1, 5
- ophiobolin F biosynthesis: 1, 1
- enterobacterial common antigen biosynthesis: 1, 1
- Quinone Biosynthesis: 1, 1
- pyruvate fermentation to hexanol (engineered): 1, 3
- L-valine degradation I: 1, 2
- Valine, leucine, and isoleucine metabolism: 1, 10
- Central Metabolism: 1, 2
- Carbon fixation pathways in prokaryotes: 1, 5
- superpathway of cytosolic glycolysis (plants), pyruvate dehydrogenase and TCA cycle: 1, 1
- Channel-type facilitator: 1, 4
- Styrene degradation: 1, 1
- trehalose biosynthesis I: 1, 2
- Inositol Metabolism: 1, 1
- Nucleotide Metabolism: 1, 1
- arsenic detoxification (mammals): 1, 1
- superpathway of histidine, purine, and pyrimidine biosynthesis: 1, 1
- Tryptophan metabolism: 1, 1
- Respiration: 1, 4
- sedoheptulose bisphosphate bypass: 1, 1
- superpathway of purine nucleotides de novo biosynthesis II: 1, 1
- pentose phosphate pathway (oxidative branch) I: 1, 2
- Fatty acid activation: 1, 57
- L-lysine biosynthesis I: 1, 0
- Threonine and Lysine Metabolism: 1, 0
- superpathway of (Kdo)2-lipid A biosynthesis: 1, 0
- Fatty acid synthesis: 1, 0

Biomass reaction GramNegativeBiomass auto biomass: 35.5403 H2O + 40.1102 ATP + 0.00309647 NAD + 0.00309647 NADP + 0.00309647 CoA + 0.00309647 FAD + 0.00309647 Pyridoxal phosphate + 0.00309647 S-Adenosyl-L-methionine + 0.219088 L-Glutamate + 0.00309647 Heme + 0.00309647 Mn2+ + 0.50987 Glycine + 0.00309647 Zn2+ + 0.427934 L-Alanine + 0.135407 GTP + 0.285438 L-Lysine + 0.200831 L-Aspartate + 0.00309647 GSH + 0.00309647 Sulfate + 0.246697 L-Arginine + 0.0841036 CTP + 0.219088 L-Glutamine + 0.179456 L-Serine + 0.00309647 TPP + 0.00309647 Cu2+ + 0.127801 L-Methionine + 0.0908319 UTP + 0.00309647 Ca2+ + 0.0472019 L-Tryptophan + 0.154519 L-Phenylalanine + 0.120677 L-Tyrosine + 0.0761465 L-Cysteine + 0.00309647 Tetrahydrofolate + 0.00309647 Cl- + 0.375389 L-Leucine + 0.00941815 dATP + 0.00309647 Putrescine + 0.0792636 L-Histidine + 0.184355 L-Proline + 0.200831 L-Asparagine + 0.00309647 Co2+ + 0.352233 L-Valine + 0.211073 L-Threonine + 0.00309647 Calomide + 0.00309647 10-Formyltetrahydrofolate + 0.00309647 K+ + 0.00309647 Riboflavin + 0.0226164 dGTP + 0.00309647 Mg + 0.00309647 Spermidine + 0.241799 L-Isoleucine + 0.00309647 5-Methyltetrahydrofolate + 0.0226164 dCTP + 0.00941815 TTP + 0.00309647 Siroheme + 0.0250106 Bactoprenyl diphosphate + 0.00309647 Fe2+ + 0.00309647 fe3 + 0.00309647 ACP + 0.00309647 2-Demethylmenaquinone 8 + 0.0250106 core oligosaccharide lipid A + 0.00309647 Menaquinone 8 + 0.010648 phosphatidylethanolamine dioctadecanoyl + 0.010648 Phosphatidylglycerol dioctadecanoyl + 0.00309647 Ubiquinone-8 + 0.0250106 Peptidoglycan polymer (n subunits) + 0.010648 Diisoheptadecanoylphosphatidylethanolamine + 0.010648 Dianteisoheptadecanoylphosphatidylethanolamine + 0.010648 Diisoheptadecanoylphosphatidylglycerol + 0.010648 Dianteisoheptadecanoylphosphatidylglycerol + 0.010648 Stearoylcardiolipin (B. subtilis) + 0.010648 Isoheptadecanoylcardiolipin (B. subtilis) + 0.010648 Anteisoheptadecanoylcardiolipin (B. subtilis) + Protein biosynthesis + DNA replication + RNA transcription => 40 ADP + 39.9969 Phosphate + 0.484587 PPi + 40 H+ + 0.00309647 Dimethylbenzimidazole + 0.00309647 Cobinamide + Biomass + 0.00309647 apo-ACP + 0.0250106 Peptidoglycan polymer (n-1 subunits)